4-amino-2-methyl-5-diphosphomethylpyrimidine biosynthesis II in Phaeodactylum tricornutum
Subsystem of 16bestgem Phaeodactylum tricornutum, a genome-scale metabolic model of Phaeodactylum tricornutum. It holds 5 reactions and 8 genes.

1. ATP:pyridoxal 5'-phosphotransferase (PNKIN-RXN)
   ATP + pyridoxine -> H+ + ADP + pyridoxine 5'-phosphate  (cytosol)
   Genes: PHATRDRAFT_8828

2. Pyridoxine 5-phosphate:oxygen oxidoreductase (deaminating) (PNPOXI-RXN)
   dioxygen + pyridoxine 5'-phosphate -> hydrogen peroxide + pyridoxal 5'-phosphate  (cytosol)
   Genes: (PHATRDRAFT_47090) or (PHATRDRAFT_5762)

3. Pyridoxine:NADP+ 4-oxidoreductase (PYRIDOXINE-4-DEHYDROGENASE-RXN)
   NADP+ + pyridoxine <-> H+ + NADPH + pyridoxal  (cytosol)
   Genes: (PHATRDRAFT_47510) or (PHATRDRAFT_49777)

4. ATP:pyridoxal 5'-phosphotransferase (PYRIDOXKIN-RXN)
   pyridoxal + ATP -> pyridoxal 5'-phosphate + H+ + ADP  (cytosol)
   Genes: PHATRDRAFT_8828

5. ATP:4-amino-2-methyl-5-phosphomethylpyrimidine phosphotransferase (PYRIMSYN3-RXN)
   4-amino-2-methyl-5-(phosphooxymethyl)pyrimidine + ATP -> 4-amino-2-methyl-5-(diphosphooxymethyl)pyrimidine + ADP  (cytosol)
   Genes: (PHATRDRAFT_47293) or (PHATRDRAFT_34896) or (PHATRDRAFT_35691)

Genes: PHATRDRAFT_8828, PHATRDRAFT_47090, PHATRDRAFT_5762, PHATRDRAFT_47510, PHATRDRAFT_49777, PHATRDRAFT_47293, PHATRDRAFT_34896, PHATRDRAFT_35691